SRR9274862.asm1 (Gibbons-Lab/2021_microbiome_course_data): Transport, Inner Membrane (part 2 of 2)
Organism: an organism or community that the file does not name
208 reactions and 97 genes.
The model file names no subsystems; reactions are grouped by the subsystem or pathway that their identifiers have in BiGG, VMH, KEGG or MetaCyc, so a group may be only a fragment of its pathway.

reaction | equation | compartment | EC | gene rule | PMID
NO3abcpp: Nitrate transport via ABC system (periplasm) | ATP [cytosol] + H2O [cytosol] + Nitrate [periplasm] -> ADP [cytosol] + H+ [cytosol] + Nitrate [cytosol] + Phosphate [cytosol] | several | 3.6.3.26 | k141_36_27 or (k141_36_27 and k141_71_18) | -
ORNabcpp: Ornithine transport via ABC system (periplasm) | ATP [cytosol] + H2O [cytosol] + Ornithine [periplasm] -> ADP [cytosol] + H+ [cytosol] + Ornithine [cytosol] + Phosphate [cytosol] | several | 3.6.3.21 | k141_28_21 or (k141_28_21 and k141_60_113) or (k141_28_21 and k141_60_112 and k141_60_113) or (k141_30_33 and k141_30_36 and k141_33_22 and k141_60_113) | -
PA120abcpp: Phosphatidate transport via ABC system (n-C12:0, periplasm) | ATP [cytosol] + H2O [cytosol] + 1,2-didodecanoyl-sn-glycerol 3-phosphate [cytosol] -> ADP [cytosol] + H+ [cytosol] + 1,2-didodecanoyl-sn-glycerol 3-phosphate [periplasm] + Phosphate [cytosol] | several | - | k141_70_29 | -
PA140abcpp: Phosphatidate transport via ABC system (n-C14:0, periplasm) | ATP [cytosol] + H2O [cytosol] + 1,2-ditetradecanoyl-sn-glycerol 3-phosphate [cytosol] -> ADP [cytosol] + H+ [cytosol] + 1,2-ditetradecanoyl-sn-glycerol 3-phosphate [periplasm] + Phosphate [cytosol] | several | - | k141_70_29 | -
PA141abcpp: Phosphatidate transport via ABC system (n-C14:1, periplasm) | ATP [cytosol] + H2O [cytosol] + 1,2-ditetradec-7-enoyl-sn-glycerol 3-phosphate [cytosol] -> ADP [cytosol] + H+ [cytosol] + 1,2-ditetradec-7-enoyl-sn-glycerol 3-phosphate [periplasm] + Phosphate [cytosol] | several | - | k141_70_29 | -
PA160abcpp: Phosphatidate transport via ABC system (n-C16:0, periplasm) | ATP [cytosol] + H2O [cytosol] + 1,2-dihexadecanoyl-sn-glycerol 3-phosphate [cytosol] -> ADP [cytosol] + H+ [cytosol] + 1,2-dihexadecanoyl-sn-glycerol 3-phosphate [periplasm] + Phosphate [cytosol] | several | - | k141_70_29 | -
PA161abcpp: Phosphatidate transport via ABC system (n-C16:1, periplasm) | ATP [cytosol] + H2O [cytosol] + 1,2-dihexadec-9-enoyl-sn-glycerol 3-phosphate [cytosol] -> ADP [cytosol] + H+ [cytosol] + 1,2-dihexadec-9-enoyl-sn-glycerol 3-phosphate [periplasm] + Phosphate [cytosol] | several | - | k141_70_29 | -
PA180abcpp: Phosphatidate transport via ABC system (n-C18:0, periplasm) | ATP [cytosol] + H2O [cytosol] + 1,2-dioctadecanoyl-sn-glycerol 3-phosphate [cytosol] -> ADP [cytosol] + H+ [cytosol] + 1,2-dioctadecanoyl-sn-glycerol 3-phosphate [periplasm] + Phosphate [cytosol] | several | - | k141_70_29 | -
PA181abcpp: Phosphatidate transport via ABC system (n-C18:1, periplasm) | ATP [cytosol] + H2O [cytosol] + 1,2-dioctadec-11-enoyl-sn-glycerol 3-phosphate [cytosol] -> ADP [cytosol] + H+ [cytosol] + 1,2-dioctadec-11-enoyl-sn-glycerol 3-phosphate [periplasm] + Phosphate [cytosol] | several | - | k141_70_29 | -
PE120abcpp: Phosphatidylethanolamine transport via ABC system (n-C12:0, periplasm) | ATP [cytosol] + H2O [cytosol] + Phosphatidylethanolamine (didodecanoyl, n-C12:0) [cytosol] -> ADP [cytosol] + H+ [cytosol] + Phosphatidylethanolamine (didodecanoyl, n-C12:0) [periplasm] + Phosphate [cytosol] | several | - | k141_70_29 | -
PE140abcpp: Phosphatidylethanolamine transport via ABC system (n-C14:0, periplasm) | ATP [cytosol] + H2O [cytosol] + Phosphatidylethanolamine (ditetradecanoyl, n-C14:0) [cytosol] -> ADP [cytosol] + H+ [cytosol] + Phosphatidylethanolamine (ditetradecanoyl, n-C14:0) [periplasm] + Phosphate [cytosol] | several | - | k141_70_29 | -
PE141abcpp: Phosphatidylethanolamine transport via ABC system (n-C14:1, periplasm) | ATP [cytosol] + H2O [cytosol] + Phosphatidylethanolamine (ditetradec-7-enoyl, n-C14:1) [cytosol] -> ADP [cytosol] + H+ [cytosol] + Phosphatidylethanolamine (ditetradec-7-enoyl, n-C14:1) [periplasm] + Phosphate [cytosol] | several | - | k141_70_29 | -
PE160abcpp: Phosphatidylethanolamine transport via ABC system (n-C16:0, periplasm) | ATP [cytosol] + H2O [cytosol] + Phosphatidylethanolamine (dihexadecanoyl, n-C16:0) [cytosol] -> ADP [cytosol] + H+ [cytosol] + Phosphatidylethanolamine (dihexadecanoyl, n-C16:0) [periplasm] + Phosphate [cytosol] | several | - | k141_70_29 | -
PE161abcpp: Phosphatidylethanolamine transport via ABC system (n-C16:1, periplasm) | ATP [cytosol] + H2O [cytosol] + Phosphatidylethanolamine (dihexadec-9enoyl, n-C16:1) [cytosol] -> ADP [cytosol] + H+ [cytosol] + Phosphatidylethanolamine (dihexadec-9enoyl, n-C16:1) [periplasm] + Phosphate [cytosol] | several | - | k141_70_29 | -
PE180abcpp: Phosphatidylethanolamine transport via ABC system (n-C18:0, periplasm) | ATP [cytosol] + H2O [cytosol] + Phosphatidylethanolamine (dioctadecanoyl, n-C18:0) [cytosol] -> ADP [cytosol] + H+ [cytosol] + Phosphatidylethanolamine (dioctadecanoyl, n-C18:0) [periplasm] + Phosphate [cytosol] | several | - | k141_70_29 | -
PE181abcpp: Phosphatidylethanolamine transport via ABC system (n-C18:1, periplasm) | ATP [cytosol] + H2O [cytosol] + Phosphatidylethanolamine (dioctadec-11-enoyl, n-C18:1) [cytosol] -> ADP [cytosol] + H+ [cytosol] + Phosphatidylethanolamine (dioctadec-11-enoyl, n-C18:1) [periplasm] + Phosphate [cytosol] | several | - | k141_70_29 | -
PG120abcpp: Phosphatidylglycerol transport via ABC system (n-C12:0, periplasm) | ATP [cytosol] + H2O [cytosol] + Phosphatidylglycerol (didodecanoyl, n-C12:0) [cytosol] -> ADP [cytosol] + H+ [cytosol] + Phosphatidylglycerol (didodecanoyl, n-C12:0) [periplasm] + Phosphate [cytosol] | several | - | k141_70_29 | -
PG140abcpp: Phosphatidylglycerol transport via ABC system (n-C14:0, periplasm) | ATP [cytosol] + H2O [cytosol] + Phosphatidylglycerol (ditetradecanoyl, n-C14:0) [cytosol] -> ADP [cytosol] + H+ [cytosol] + Phosphatidylglycerol (ditetradecanoyl, n-C14:0) [periplasm] + Phosphate [cytosol] | several | - | k141_70_29 | -
PG141abcpp: Phosphatidylglycerol transport via ABC system (n-C14:1, periplasm) | ATP [cytosol] + H2O [cytosol] + Phosphatidylglycerol (ditetradec-7-enoyl, n-C14:1) [cytosol] -> ADP [cytosol] + H+ [cytosol] + Phosphatidylglycerol (ditetradec-7-enoyl, n-C14:1) [periplasm] + Phosphate [cytosol] | several | - | k141_70_29 | -
PG160abcpp: Phosphatidylglycerol transport via ABC system (n-C16:0, periplasm) | ATP [cytosol] + H2O [cytosol] + Phosphatidylglycerol (dihexadecanoyl, n-C16:0) [cytosol] -> ADP [cytosol] + H+ [cytosol] + Phosphatidylglycerol (dihexadecanoyl, n-C16:0) [periplasm] + Phosphate [cytosol] | several | - | k141_70_29 | -
PG161abcpp: Phosphatidylglycerol transport via ABC system (n-C16:1, periplasm) | ATP [cytosol] + H2O [cytosol] + Phosphatidylglycerol (dihexadec-9-enoyl, n-C16:1) [cytosol] -> ADP [cytosol] + H+ [cytosol] + Phosphatidylglycerol (dihexadec-9-enoyl, n-C16:1) [periplasm] + Phosphate [cytosol] | several | - | k141_70_29 | -
PG180abcpp: Phosphatidylglycerol transport via ABC system (n-C18:0, periplasm) | ATP [cytosol] + H2O [cytosol] + Phosphatidylglycerol (dioctadecanoyl, n-C18:0) [cytosol] -> ADP [cytosol] + H+ [cytosol] + Phosphatidylglycerol (dioctadecanoyl, n-C18:0) [periplasm] + Phosphate [cytosol] | several | - | k141_70_29 | -
PG181abcpp: Phosphatidylglycerol transport via ABC system (n-C18:1, periplasm) | ATP [cytosol] + H2O [cytosol] + Phosphatidylglycerol (dioctadec-11-enoyl, n-C18:1) [cytosol] -> ADP [cytosol] + H+ [cytosol] + Phosphatidylglycerol (dioctadec-11-enoyl, n-C18:1) [periplasm] + Phosphate [cytosol] | several | - | k141_70_29 | -
PGP120abcpp: Phosphatidylglycerophosphate transport via ABC system (n-C12:0, periplasm) | ATP [cytosol] + H2O [cytosol] + Phosphatidylglycerophosphate (didodecanoyl, n-C12:0) [cytosol] -> ADP [cytosol] + H+ [cytosol] + Phosphatidylglycerophosphate (didodecanoyl, n-C12:0) [periplasm] + Phosphate [cytosol] | several | - | k141_70_29 | -
PGP140abcpp: Phosphatidylglycerophosphate transport via ABC system (n-C14:0, periplasm) | ATP [cytosol] + H2O [cytosol] + Phosphatidylglycerophosphate (ditetradecanoyl, n-C14:0) [cytosol] -> ADP [cytosol] + H+ [cytosol] + Phosphatidylglycerophosphate (ditetradecanoyl, n-C14:0) [periplasm] + Phosphate [cytosol] | several | - | k141_70_29 | -
PGP141abcpp: Phosphatidylglycerophosphate transport via ABC system (n-C14:1, periplasm) | ATP [cytosol] + H2O [cytosol] + Phosphatidylglycerophosphate (ditetradec-7-enoyl, n-C14:1) [cytosol] -> ADP [cytosol] + H+ [cytosol] + Phosphatidylglycerophosphate (ditetradec-7-enoyl, n-C14:1) [periplasm] + Phosphate [cytosol] | several | - | k141_70_29 | -
PGP160abcpp: Phosphatidylglycerophosphate transport via ABC system (n-C16:0, periplasm) | ATP [cytosol] + H2O [cytosol] + Phosphatidylglycerophosphate (dihexadecanoyl, n-C16:0) [cytosol] -> ADP [cytosol] + H+ [cytosol] + Phosphatidylglycerophosphate (dihexadecanoyl, n-C16:0) [periplasm] + Phosphate [cytosol] | several | - | k141_70_29 | -
PGP161abcpp: Phosphatidylglycerophosphate transport via ABC system (n-C16:1, periplasm) | ATP [cytosol] + H2O [cytosol] + Phosphatidylglycerophosphate (dihexadec-9-enoyl, n-C16:1) [cytosol] -> ADP [cytosol] + H+ [cytosol] + Phosphatidylglycerophosphate (dihexadec-9-enoyl, n-C16:1) [periplasm] + Phosphate [cytosol] | several | - | k141_70_29 | -
PGP180abcpp: Phosphatidylglycerophosphate transport via ABC system (n-C18:0, periplasm) | ATP [cytosol] + H2O [cytosol] + Phosphatidylglycerophosphate (dioctadecanoyl, n-C18:0) [cytosol] -> ADP [cytosol] + H+ [cytosol] + Phosphatidylglycerophosphate (dioctadecanoyl, n-C18:0) [periplasm] + Phosphate [cytosol] | several | - | k141_70_29 | -
PGP181abcpp: Phosphatidylglycerophosphate transport via ABC system (n-C18:1, periplasm) | ATP [cytosol] + H2O [cytosol] + Phosphatidylglycerophosphate (dioctadec-11-enoyl, n-C18:1) [cytosol] -> ADP [cytosol] + H+ [cytosol] + Phosphatidylglycerophosphate (dioctadec-11-enoyl, n-C18:1) [periplasm] + Phosphate [cytosol] | several | - | k141_70_29 | -
PHEt2rpp: L-phenylalanine reversible transport via proton symport (periplasm) | H+ [periplasm] + L-Phenylalanine [periplasm] -> H+ [cytosol] + L-Phenylalanine [cytosol] | several | - | k141_70_54 | -
PPAt4pp: Na+/Propionate symporter (periplasm) | Sodium [periplasm] + Propionate (n-C3:0) [periplasm] -> Sodium [cytosol] + Propionate (n-C3:0) [cytosol] | several | - | k141_24_18 | -
PROabcpp: L-proline transport via ABC system (periplasm) | ATP [cytosol] + H2O [cytosol] + L-Proline [periplasm] -> ADP [cytosol] + H+ [cytosol] + Phosphate [cytosol] + L-Proline [cytosol] | several | - | k141_16_9 or k141_28_37 or (k141_30_34 and k141_33_23 and k141_33_25) or (k141_1_15 and k141_1_16 and k141_1_17 and k141_1_18) | -
PROt2rpp: L-proline reversible transport via proton symport (periplasm) | H+ [periplasm] + L-Proline [periplasm] -> H+ [cytosol] + L-Proline [cytosol] | several | - | k141_50_7 or k141_70_54 | -
PROt4pp: Na+/Proline-L symporter (periplasm) | Sodium [periplasm] + L-Proline [periplasm] -> Sodium [cytosol] + L-Proline [cytosol] | several | - | k141_24_18 | -
PTRCabcpp: Putrescine transport via ABC system (periplasm) | ATP [cytosol] + H2O [cytosol] + Putrescine [periplasm] -> ADP [cytosol] + H+ [cytosol] + Phosphate [cytosol] + Putrescine [cytosol] | several | 3.6.3.31 | k141_60_106 or k141_70_3 or k141_71_68 or k141_7_47 or (k141_43_3 and k141_71_68) or (k141_70_18 and k141_71_68) | -
PTRCt2pp: Putrescine transport in via proton symport | H+ [periplasm] + Putrescine [periplasm] -> H+ [cytosol] + Putrescine [cytosol] | several | - | k141_10_8 | -
QUIN2tpp: Quinate transport (periplasm) | Quinate [periplasm] <-> Quinate [cytosol] | several | - | - | -
QUINtpp: Quinateproton symport transport | H+ [periplasm] + Quinate [periplasm] -> H+ [cytosol] + Quinate [cytosol] | several | - | k141_78_20 | -
RHA142tpp: R 3 Hydroxy acid transport diffusion C142   periplasm | 3 hydroxy 5Z 8Z tetradecedienic acid [periplasm] <-> 3 hydroxy 5Z 8Z tetradecedienic acid [cytosol] | several | - | - | -
RIBabcpp: D-ribose transport via ABC system (periplasm) | ATP [cytosol] + H2O [cytosol] + D-Ribose [periplasm] -> ADP [cytosol] + H+ [cytosol] + Phosphate [cytosol] + D-Ribose [cytosol] | several | 3.6.3.17 | k141_83_46 or (k141_33_10 and k141_83_46) or (k141_33_10 and k141_33_11 and k141_33_13) or (k141_33_11 and k141_33_12 and k141_33_13) or (k141_33_11 and k141_33_13 and k141_83_46) or (k141_33_11 and k141_60_32 and k141_70_11) or (k141_33_10 and k141_33_11 and k141_33_12 and k141_33_13) | -
SALCHS4abcpp: Salmochelin S4 transport via ABC system periplasm | ATP [cytosol] + H2O [cytosol] + Salmochelin-S4 [cytosol] -> ADP [cytosol] + H+ [cytosol] + Phosphate [cytosol] + Salmochelin-S4 [periplasm] | several | - | k141_70_30 | -
SERtpp: L-serine export via facilitated transport | L-Serine [cytosol] -> L-Serine [periplasm] | several | - | - | -
SKMt2pp: Shikimate transport in via proton symport (periplasm) | H+ [periplasm] + Shikimate [periplasm] -> H+ [cytosol] + Shikimate [cytosol] | several | - | k141_78_20 | -
SO3abcpp: Sulfite transport via ABC system (periplasm) | ATP [cytosol] + H2O [cytosol] + Sulfite [periplasm] -> ADP [cytosol] + H+ [cytosol] + Phosphate [cytosol] + Sulfite [cytosol] | several | - | k141_71_68 or (k141_45_3 and k141_71_68) | -
SUCptspp: Sucrose transport via PEP:Pyr  (periplasm) | Phosphoenolpyruvate [cytosol] + Sucrose [periplasm] -> Pyruvate [cytosol] + Sucrose 6-phosphate [cytosol] | several | - | k141_19_5 or k141_62_2 | -
TNTtpp: Trinitrotoluene transport via diffusion  periplasm to cytosol  irreversible | 2 4 6 Trinitrotoluene [periplasm] -> 2 4 6 Trinitrotoluene [cytosol] | several | - | - | -
TREptspp: Trehalose transport via PEP:Pyr PTS (periplasm) | Phosphoenolpyruvate [cytosol] + Trehalose [periplasm] -> Pyruvate [cytosol] + Alpha,alpha'-Trehalose 6-phosphate [cytosol] | several | 2.7.1.69 | k141_62_2 | -
TRPt2rpp: L-tryptophan reversible transport via proton symport (periplasm) | H+ [periplasm] + L-Tryptophan [periplasm] -> H+ [cytosol] + L-Tryptophan [cytosol] | several | - | k141_70_54 | -
TYRt2rpp: L-tyrosine reversible transport via proton symport (periplasm) | H+ [periplasm] + L-Tyrosine [periplasm] -> H+ [cytosol] + L-Tyrosine [cytosol] | several | - | k141_70_54 | -
UHBZ1t_pp: UHBZ1t LPAREN pp RPAREN | 4-Hydroxybenzoate [periplasm] + H+ [periplasm] -> 4-Hydroxybenzoate [cytosol] + H+ [cytosol] | several | - | k141_43_55 | -
URATEtpp: Uric acid transporter | H+ [periplasm] + Urate [periplasm] -> H+ [cytosol] + Urate [cytosol] | several | - | k141_72_26 | -
URAt2pp: Uracil transport in via proton symport (periplasm) | H+ [periplasm] + Uracil [periplasm] -> H+ [cytosol] + Uracil [cytosol] | several | - | k141_72_26 or k141_72_5 | -
UREAtpp: Urea transport via facilitate diffusion (periplasm) | Urea [periplasm] <-> Urea [cytosol] | several | - | k141_62_3 | -
XANt2pp: Xanthine transport in via proton symport (periplasm) | H+ [periplasm] + Xanthine [periplasm] -> H+ [cytosol] + Xanthine [cytosol] | several | - | k141_72_26 or k141_72_5 | -
XANtpp: Xanthine reversible transport (periplasm) | Xanthine [periplasm] <-> Xanthine [cytosol] | several | - | - | -
XYLabcpp: D-xylose transport via ABC system (periplasm) | ATP [cytosol] + H2O [cytosol] + D-Xylose [periplasm] -> ADP [cytosol] + H+ [cytosol] + Phosphate [cytosol] + D-Xylose [cytosol] | several | - | (k141_83_46 and k141_83_47) or (k141_83_45 and k141_83_46 and k141_83_47) | -
XYLt2pp: D-xylose transport in via proton symport (periplasm) | H+ [periplasm] + D-Xylose [periplasm] -> H+ [cytosol] + D-Xylose [cytosol] | several | - | k141_19_6 | -
AI2abcpp: Autoinducer-2 ABC transporter | ATP [cytosol] + H2O [cytosol] + (2R,4S)-2-methyl-2,3,3,4-tetrahydroxytetrahydrofuran [periplasm] -> ADP [cytosol] + H+ [cytosol] + (2R,4S)-2-methyl-2,3,3,4-tetrahydroxytetrahydrofuran [cytosol] + Phosphate [cytosol] | several | - | k141_33_10 and k141_46_3 | -
AI2tpp: Quorum signal AI-2 exporter | (2R,4S)-2-methyl-2,3,3,4-tetrahydroxytetrahydrofuran [cytosol] -> (2R,4S)-2-methyl-2,3,3,4-tetrahydroxytetrahydrofuran [periplasm] | several | - | - | -
ASO4rt2rpp: Arsenate reversible transport via symport (periplasm) | Arsenate [periplasm] + H+ [periplasm] -> Arsenate [cytosol] + H+ [cytosol] | several | - | k141_72_11 | -
ASO4t4pp: Arsenate transporter via sodium antiport (periplasm) | Arsenate [cytosol] + Sodium [periplasm] -> Arsenate [periplasm] + Sodium [cytosol] | several | - | k141_71_56 | -
CITt3pp: Citrate transport out via proton antiport (periplasm) | Citrate [cytosol] + H+ [periplasm] -> Citrate [periplasm] + H+ [cytosol] | several | - | - | -
CITt_kt: Citrate proton symport periplasm | Citrate [periplasm] + H+ [periplasm] -> Citrate [cytosol] + H+ [cytosol] | several | - | k141_50_7 or k141_78_20 | -
CRNDabcpp: D-carnitine transport via ABC system (periplasm) | ATP [cytosol] + D-Carnitine [periplasm] + H2O [cytosol] -> ADP [cytosol] + D-Carnitine [cytosol] + H+ [cytosol] + Phosphate [cytosol] | several | - | k141_16_9 | -
CRNt8pp: L-carnitine/D-carnitine antiporter (periplasm) | D-Carnitine [cytosol] + L-Carnitine [periplasm] -> D-Carnitine [periplasm] + L-Carnitine [cytosol] | several | - | - | -
CRNDt2rpp: D-carnitine outward transport (H+ antiport) | D-Carnitine [periplasm] + H+ [periplasm] -> D-Carnitine [cytosol] + H+ [cytosol] | several | - | k141_50_7 | -
CRO4abcpp: Chromate transport via ABC system (periplasm) | ATP [cytosol] + Chromate [periplasm] + H2O [cytosol] -> ADP [cytosol] + Chromate [cytosol] + H+ [cytosol] + Phosphate [cytosol] | several | - | k141_71_68 or (k141_45_3 and k141_71_68) | -
CRO4t3pp: Chromate transport out via proton antiport (cytoplasm to periplasm) | Chromate [cytosol] + H+ [periplasm] -> Chromate [periplasm] + H+ [cytosol] | several | - | - | -
CYSabc2pp: L-cysteine export via ABC system (cytoplasm to periplasm) | ATP [cytosol] + L-Cysteine [cytosol] + H2O [cytosol] -> ADP [cytosol] + L-Cysteine [periplasm] + H+ [cytosol] + Phosphate [cytosol] | several | 3.6.3.21 | k141_60_26 or (k141_60_26 and k141_61_10) or (k141_60_26 and k141_70_29) | -
CYSabcpp: L-cysteine uptake via ABC system (periplasm) | ATP [cytosol] + L-Cysteine [periplasm] + H2O [cytosol] -> ADP [cytosol] + L-Cysteine [cytosol] + H+ [cytosol] + Phosphate [cytosol] | several | 3.6.3.21 | (k141_30_33 and k141_30_35 and k141_30_36) or (k141_30_35 and k141_30_36 and k141_60_112) | -
DARBabcpp: D-arabinose transport via ABC system (periplasm) | D Arabinose [periplasm] + ATP [cytosol] + H2O [cytosol] -> ADP [cytosol] + D Arabinose [cytosol] + H+ [cytosol] + Phosphate [cytosol] | several | - | k141_83_43 or k141_83_46 | -
DARBt3ipp: D-arabinose transport via proton antiport (periplasm) | D Arabinose [cytosol] + H+ [periplasm] -> D Arabinose [periplasm] + H+ [cytosol] | several | - | - | -
DARBt2rpp: D-arabinose transport via proton symport (periplasm) | D Arabinose [periplasm] + H+ [periplasm] -> D Arabinose [cytosol] + H+ [cytosol] | several | - | k141_19_6 | -
GLYBabcpp: Glycine betaine transport via ABC system (periplasm) | ATP [cytosol] + Glycine betaine [periplasm] + H2O [cytosol] -> ADP [cytosol] + Glycine betaine [cytosol] + H+ [cytosol] + Phosphate [cytosol] | several | - | k141_46_7 | -
GLYBt3pp: Glycine betaine transport via proton antiport (periplasm) | Glycine betaine [cytosol] + H+ [periplasm] -> Glycine betaine [periplasm] + H+ [cytosol] | several | - | - | -
GLYBt2pp: Glycine betaine transport via proton symport (periplasm) | Glycine betaine [periplasm] + H+ [periplasm] -> Glycine betaine [cytosol] + H+ [cytosol] | several | - | k141_50_7 | -
GLYt2pp: Glycine transport in via proton symport (periplasm) | Glycine [periplasm] + H+ [periplasm] -> Glycine [cytosol] + H+ [cytosol] | several | - | k141_70_50 | -
GLYtpp: Glycine transport via facillitated diffusion | Glycine [cytosol] <-> Glycine [periplasm] | several | - | k141_62_3 | -
GTHRDabc2pp: Glutathione export via ABC system (cytoplasm to periplasm) | ATP [cytosol] + Reduced glutathione [cytosol] + H2O [cytosol] -> ADP [cytosol] + Reduced glutathione [periplasm] + H+ [cytosol] + Phosphate [cytosol] | several | - | k141_60_26 or k141_70_29 or (k141_60_26 and k141_61_10) or (k141_60_26 and k141_70_29) | -
GTHRDabcpp: Reduced glutathione via ABC system (periplasm) | ATP [cytosol] + Reduced glutathione [periplasm] + H2O [cytosol] -> ADP [cytosol] + Reduced glutathione [cytosol] + H+ [cytosol] + Phosphate [cytosol] | several | - | (k141_43_25 and k141_43_63 and k141_43_64) or (k141_43_25 and k141_43_62 and k141_43_63 and k141_43_64) | -
ILEabcpp: L-isoleucine transport via ABC system (periplasm) | ATP [cytosol] + H2O [cytosol] + L-Isoleucine [periplasm] -> ADP [cytosol] + H+ [cytosol] + L-Isoleucine [cytosol] + Phosphate [cytosol] | several | - | (k141_30_34 and k141_33_23 and k141_33_25) or (k141_1_15 and k141_1_16 and k141_1_17 and k141_1_18) | -
ILEt3pp: L-isoleucine transport out via proton antiport (periplasm) | H+ [periplasm] + L-Isoleucine [cytosol] -> H+ [cytosol] + L-Isoleucine [periplasm] | several | - | k141_4_24 | -
ILEt2rpp: L-isoleucine reversible transport via proton symport (periplasm) | H+ [periplasm] + L-Isoleucine [periplasm] -> H+ [cytosol] + L-Isoleucine [cytosol] | several | - | k141_80_64 | -
LCTSt3ipp: Lactose transport via proton aniport (periplasm) | H+ [periplasm] + Lactose [cytosol] -> H+ [cytosol] + Lactose [periplasm] | several | - | - | -
LCTStpp: Lactose transport via proton symport (periplasm) | H+ [periplasm] + Lactose [periplasm] -> H+ [cytosol] + Lactose [cytosol] | several | - | k141_30_63 | -
LEUabcpp: L-leucine transport via ABC system (periplasm) | ATP [cytosol] + H2O [cytosol] + L-Leucine [periplasm] -> ADP [cytosol] + H+ [cytosol] + L-Leucine [cytosol] + Phosphate [cytosol] | several | - | (k141_30_34 and k141_33_23 and k141_33_25) or (k141_1_15 and k141_1_16 and k141_1_17 and k141_1_18) | -
LEUt3pp: L-leucine transport out via proton antiport (periplasm) | H+ [periplasm] + L-Leucine [cytosol] -> H+ [cytosol] + L-Leucine [periplasm] | several | - | k141_4_24 | -
LEUt2rpp: L-leucine reversible transport via proton symport (periplasm) | H+ [periplasm] + L-Leucine [periplasm] -> H+ [cytosol] + L-Leucine [cytosol] | several | - | k141_80_64 | -
METabcpp: L-methionine transport via ABC system (periplasm) | ATP [cytosol] + H2O [cytosol] + L-Methionine [periplasm] -> ADP [cytosol] + H+ [cytosol] + L-Methionine [cytosol] + Phosphate [cytosol] | several | - | (k141_34_100 and k141_34_101) or (k141_34_100 and k141_34_99) or (k141_30_34 and k141_33_23 and k141_33_25) | -
METt3pp: L-methionine tranport out via proton antiport (periplasm) | H+ [periplasm] + L-Methionine [cytosol] -> H+ [cytosol] + L-Methionine [periplasm] | several | - | k141_4_24 | -
MN2tipp: Manganese transport in via permease (no H+) | Manganese [cytosol] -> Manganese [periplasm] | several | - | k141_73_3 | -
MNt2pp: Manganese (Mn+2) transport in via proton symport (periplasm) | H+ [periplasm] + Manganese [periplasm] -> H+ [cytosol] + Manganese [cytosol] | several | - | k141_60_37 or k141_71_18 | -
SPMDabcpp: Spermidine transport via ABC system (periplasm) | ATP [cytosol] + H2O [cytosol] + Spermidine [periplasm] -> ADP [cytosol] + H+ [cytosol] + Phosphate [cytosol] + Spermidine [cytosol] | several | 3.6.3.31 | k141_71_68 or k141_7_47 or (k141_43_3 and k141_71_68) or (k141_70_18 and k141_71_68) | -
SPMDt3pp: Spermidine transport out via proton antiport (periplasm) | H+ [periplasm] + Spermidine [cytosol] -> H+ [cytosol] + Spermidine [periplasm] | several | - | - | -
THRabcpp: L-threonine transport via ABC system (periplasm) | ATP [cytosol] + H2O [cytosol] + L-Threonine [periplasm] -> ADP [cytosol] + H+ [cytosol] + Phosphate [cytosol] + L-Threonine [cytosol] | several | - | k141_1_15 and k141_1_16 and k141_1_17 and k141_1_18 | -
THRt2pp: L-threonine efflux transport via proton antiport (periplasm) | H+ [periplasm] + L-Threonine [cytosol] -> H+ [cytosol] + L-Threonine [periplasm] | several | - | k141_4_28 | -
THYMt3pp: Thymine transport out via proton antiport (periplasm) | H+ [periplasm] + Thymine [cytosol] -> H+ [cytosol] + Thymine [periplasm] | several | - | - | -
THYMt4pp: Thymine transport out via proton antiport  periplasm | H+ [periplasm] + Thymine [periplasm] -> H+ [cytosol] + Thymine [cytosol] | several | - | k141_71_7 | -
VALabcpp: L-valine transport via ABC system (periplasm) | ATP [cytosol] + H2O [cytosol] + L-Valine [periplasm] -> ADP [cytosol] + H+ [cytosol] + Phosphate [cytosol] + L-Valine [cytosol] | several | - | (k141_30_34 and k141_33_23 and k141_33_25) or (k141_1_15 and k141_1_16 and k141_1_17 and k141_1_18) | -
VALt3pp: L-valine transport out via proton antiport (periplasm) | H+ [periplasm] + L-Valine [cytosol] -> H+ [cytosol] + L-Valine [periplasm] | several | - | k141_4_24 | -
VALt2rpp: L-valine reversible transport via proton symport (periplasm) | H+ [periplasm] + L-Valine [periplasm] -> H+ [cytosol] + L-Valine [cytosol] | several | - | k141_80_64 | -